One subsystem of Path2Models BMID000000140976, a genome-scale metabolic model of Mesorhizobium ciceri bv. biserrulae (strain HAMBI 2942 / LMG 23838 / WSM1271): 23 reactions and 53 genes.
The model assigns no subsystems; reactions are grouped by the KEGG pathway of their KEGG reaction, so a group may be only a fragment of its pathway. Arrows are two-way because the pipeline did not curate directions.

1. 4-imidazolone-5-propanoate amidohydrolase, EC 3.5.2.7
   H(+) + H2O + 4-Imidazolone-5-propanoate <-> H(+) + N-formimidoyl-L-glutamate(1-)  (intracellular)
   Genes: Mesci_4534 or MetaCyc_GHQ5_4591_MONOMER

2. N-Formimino-L-glutamate formiminohydrolase, EC 3.5.3.8
   H2O + N-formimidoyl-L-glutamate(1-) <-> formamide + L-glutamate  (intracellular)
   Genes: Mesci_4532 or MetaCyc_GHQ5_480_MONOMER or MetaCyc_GHQ5_3779_MONOMER

3. 5-Amino-2-oxopentanoate:2-oxoglutarate aminotransferase, EC 2.6.1.9
   3-(imidazol-4-yl)-2-oxopropyl phosphate(2-) + L-glutamate <-> L-histidinol phosphate(1-) + 2-oxoglutarate  (intracellular)
   Genes: Mesci_1537 or Mesci_2597 or Mesci_2661 or Mesci_4841 or MetaCyc_GHQ5_1549_MONOMER or MetaCyc_GHQ5_2629_MONOMER or MetaCyc_GHQ5_2693_MONOMER

4. R00270
   H(+) + H2O + 4-oxoglutaramate <-> H(+) + NH4(+) + 2-oxoglutarate  (intracellular)

5. L-histidine ammonia-lyase (urocanate-forming), EC 4.3.1.3
   NH4(+) + trans-urocanate <-> L-histidine zwitterion  (intracellular)
   Genes: Mesci_3024 or Mesci_4533 or MetaCyc_GHQ5_3058_MONOMER or MetaCyc_GHQ5_3560_MONOMER or MetaCyc_GHQ5_4590_MONOMER

6. L-histidine carboxy-lyase (histamine-forming), EC 4.1.1.22, 4.1.1.28
   H(+) + L-histidine zwitterion <-> CO(2) + histaminium  (intracellular)
   Genes: Mesci_4037

7. L-histidinal:NAD+ oxidoreductase, EC 1.1.1.23
   H2O + L-histidinal + NAD(+) <-> 2 H(+) + NADH(2-) + L-histidine zwitterion  (intracellular)
   Genes: Mesci_2368 or Mesci_2664 or MetaCyc_GHQ5_2398_MONOMER or MetaCyc_GHQ5_2696_MONOMER

8. S-adenosyl-L-methionine:L-histidine N-methyltransferase, EC 2.1.1.-
   H(+) + S-adenosyl-L-homocysteine + N(pros)-methyl-L-histidine <-> L-histidine zwitterion + S-adenosyl-L-methionine  (intracellular)
   Genes: Mesci_2073

9. Imidazole acetaldehyde:NAD+ oxidoreductase, EC 1.2.1.3
   2 H(+) + NADH(2-) + imidazole-4-acetate <-> imidazole-4-acetaldehyde + H2O + NAD(+)  (intracellular)
   Genes: Mesci_0274 or Mesci_1990 or Mesci_5394

10. L-Histidinol:NAD+ oxidoreductase, EC 1.1.1.23
   H(+) + NADH(2-) + L-histidinal <-> L-histidinol(1+) + NAD(+)  (intracellular)
   Genes: Mesci_2368 or Mesci_2664 or MetaCyc_GHQ5_2398_MONOMER or MetaCyc_GHQ5_2696_MONOMER

11. L-Histidinol-phosphate phosphohydrolase, EC 3.1.3.15
   L-histidinol(1+) + phosphate <-> L-histidinol phosphate(1-) + H2O  (intracellular)
   Genes: MetaCyc_GHQ5_1900_MONOMER or MetaCyc_GHQ5_2268_MONOMER

12. N-Methylhistamine:oxygen oxidoreductase (deaminating) (copper-containing), EC 1.4.3.4
   H2O + N(tele)-methylhistaminium + dioxygen <-> NH4(+) + hydrogen peroxide + 1-methylimidazole-4-acetaldehyde  (intracellular)
   Genes: Mesci_0946 or Mesci_1447

13. N-Formimino-L-glutamate iminohydrolase, EC 3.5.3.13
   H2O + N-formimidoyl-L-glutamate(1-) <-> N-formyl-L-glutamate(2-) + NH4(+)  (intracellular)
   Genes: MetaCyc_GHQ5_4592_MONOMER

14. N-Formyl-L-glutamate amidohydrolase, EC 3.5.1.68
   formate + L-glutamate <-> N-formyl-L-glutamate(2-) + H2O  (intracellular)
   Genes: MetaCyc_GHQ5_1357_MONOMER or MetaCyc_GHQ5_1863_MONOMER or MetaCyc_GHQ5_1899_MONOMER or MetaCyc_GHQ5_2520_MONOMER or MetaCyc_GHQ5_4589_MONOMER

15. R04558, EC 2.4.2.-, 4.1.3.-
   H(+) + D-erythro-1-(imidazol-4-yl)glycerol 3-phosphate(2-) + 5-amino-1-(5-phospho-D-ribosyl)imidazole-4-carboxamide(2-) + L-glutamate <-> 5-[(5-phospho-1-deoxy-D-ribulos-1-ylimino)methylamino]-1-(5-phospho-D-ribosyl)imidazole-4-carboxamide + L-glutamine zwitterion  (intracellular)
   Genes: Mesci_0476 or Mesci_0480 or MetaCyc_GHQ5_479_MONOMER

16. N-(5'-Phospho-D-ribosylformimino)-5-amino-1- (5''-phospho-D-ribosyl)-4-imidazolecarboxamide ketol-isomerase, EC 5.3.1.16
   1-(5-phospho-D-ribosyl)-5-[(5-phospho-D-ribosylamino)methylideneamino]imidazole-4-carboxamide(4-) <-> 5-[(5-phospho-1-deoxy-D-ribulos-1-ylimino)methylamino]-1-(5-phospho-D-ribosyl)imidazole-4-carboxamide  (intracellular)
   Genes: Mesci_0478 or Mesci_4264 or MetaCyc_GHQ5_481_MONOMER

17. 5-Formiminotetrahydrofolate:L-glutamate N-formiminotransferase, EC 2.1.2.5, 4.3.1.4
   L-glutamate + 5-formimidoyltetrahydrofolate(2-) <-> N-formimidoyl-L-glutamate(1-) + (6S)-5,6,7,8-tetrahydrofolate  (intracellular)
   Genes: Mesci_4532

18. 4,5-Dihydro-4-oxo-5-imidazolepropanoate hydro-lyase, EC 4.2.1.49
   H(+) + 4-Imidazolone-5-propanoate <-> H(+) + H2O + trans-urocanate  (intracellular)
   Genes: Mesci_4531 or MetaCyc_GHQ5_4588_MONOMER

19. 1-(5-phospho-D-ribosyl)-ATP:diphosphate phospho-alpha-D-ribosyl-transferase, EC 2.4.2.17
   ATP + 5-phosphoribosyl diphosphate <-> diphosphate(3-) + 1-(5-phospho-D-ribosyl)-ATP  (intracellular)
   Genes: Mesci_2532 or Mesci_2533 or MetaCyc_GHQ5_2565_MONOMER

20. Phosphoribosyl-ATP pyrophosphohydrolase, EC 3.6.1.31
   H(+) + diphosphate(3-) + 1-(5-phosphoribosyl)-5'-AMP <-> 1-(5-phospho-D-ribosyl)-ATP + H2O  (intracellular)
   Genes: Mesci_0475 or MetaCyc_GHQ5_478_MONOMER

21. D-erythro-1-(Imidazol-4-yl)glycerol 3-phosphate hydro-lyase, EC 4.2.1.19
   3-(imidazol-4-yl)-2-oxopropyl phosphate(2-) + H2O <-> D-erythro-1-(imidazol-4-yl)glycerol 3-phosphate(2-)  (intracellular)
   Genes: Mesci_0482 or MetaCyc_GHQ5_485_MONOMER

22. 1-(5-phospho-D-ribosyl)-AMP 1,6-hydrolase, EC 3.5.4.19
   1-(5-phospho-D-ribosyl)-5-[(5-phospho-D-ribosylamino)methylideneamino]imidazole-4-carboxamide(4-) <-> 1-(5-phosphoribosyl)-5'-AMP + H2O  (intracellular)
   Genes: Mesci_4209 or MetaCyc_GHQ5_4260_MONOMER

23. R04282
   H(+) + H2O + 4-Imidazolone-5-propanoate <-> H(+) + formyl-isoglutamine  (intracellular)

Subsystem: Histidine metabolism